Organism: Rattus norvegicus
Category: Metabolic

Description:
A triglyceride (TG, triacylglycerol, TAG, or triacylglyceride) is an ester derived from glycerol and three fatty acids. Triglycerides are the main constituents of body fat in humans and other animals, as well as vegetable fat. They are also present in the blood to enable the bidirectional transference of adipose fat and blood glucose from the liver, and are a major component of human skin oils (Wikipedia). De novo biosynthesis of triglycerides is also known as the phosphatidic acid pathway, and it is mainly associated with the liver and adipose tissue. All membrane-localized enzymes are coloured dark green in the image. First, dihydroxyacetone phosphate (or glycerone phosphate) from glycolysis is used by the cytosolic enzyme glycerol-3-phosphate dehydrogenase [NAD(+)] to synthesize sn-glycerol 3-phosphate. Second, the mitochondrial outer membrane enzyme glycerol-3-phosphate acyltransferase esterifies an acyl-group to the sn-1 position of sn-glycerol 3-phosphate to form 1-acyl-sn-glycerol 3-phosphate (lysophosphatidic acid or LPA). The next three steps are localized to the endoplasmic reticulum membrane. The enzyme 1-acyl-sn-glycerol-3-phosphate acyltransferase converts LPA into phosphatidic acid (1,2-diacyl-sn-glycerol 3-phosphate) by esterifying an acyl-group to the sn-2 position of the glycerol backbone. Next, magnesium-dependent phosphatidate phosphatase catalyzes the conversion of phosphatidic acid into diacylglycerol. Last, the enzyme diacylglycerol O-acyltransferase synthesizes triacylglycerol from diacylglycerol and a fatty acyl-CoA.

Proteins:
Glycerol-3-phosphate dehydrogenase [NAD(+)] (Gpd1l, D3ZAP9); Glycerol-3-phosphate acyltransferase 2, mitochondrial (Gpat2, D3ZI76); 1-acylglycerol-3-phosphate O-acyltransferase 1; Lipin 2; Diacylglycerol O-acyltransferase 1 (Dgat1, Q9ERM3)

Metabolites:
Coenzyme A; DG(16:1(9Z)/18:1(9Z)/0:0); Dihydroxyacetone phosphate; Eicosanoyl-CoA; Glycerol 3-phosphate; Hydrogen Ion; LPA(16:1(9Z)/0:0); NAD; NADH; Oleoyl-CoA; PA(16:1(9Z)/18:1(9Z)); Palmitoleyl-CoA; Phosphate; TG(16:1(9Z)/18:1(9Z)/20:0)[iso6]; Water

Reactions:
1. NADH + Dihydroxyacetone phosphate + Hydrogen Ion => NAD + Glycerol 3-phosphate; enzyme: Glycerol-3-phosphate dehydrogenase [NAD(+)], cytoplasmic (Gpd1l)
2. Palmitoleyl-CoA + Glycerol 3-phosphate => Coenzyme A + LPA(16:1(9Z)/0:0); enzyme: Glycerol-3-phosphate acyltransferase 2, mitochondrial (Gpat2)
3. Transport: LPA(16:1(9Z)/0:0) [Mitochondrial Outer Membrane] => LPA(16:1(9Z)/0:0) [Endoplasmic Reticulum Membrane]
4. LPA(16:1(9Z)/0:0) + Oleoyl-CoA => Coenzyme A + PA(16:1(9Z)/18:1(9Z)); enzyme: 1-acylglycerol-3-phosphate O-acyltransferase 1
5. PA(16:1(9Z)/18:1(9Z)) + Water => DG(16:1(9Z)/18:1(9Z)/0:0) + Phosphate; enzyme: Lipin 2
6. Eicosanoyl-CoA + DG(16:1(9Z)/18:1(9Z)/0:0) => TG(16:1(9Z)/18:1(9Z)/20:0)[iso6] + Coenzyme A; enzyme: Diacylglycerol O-acyltransferase (Dgat1)

Linked pathways:
Glycolysis via Dihydroxyacetone phosphate

Pathway: De Novo Triacylglycerol Biosynthesis TG(16:1(9Z)/18:1(9Z)/20:0) (SMP0089562, PW090582)